# Cardiolipin Biosynthesis CL(16:0/16:0/22:5(7Z,10Z,13Z,16Z,19Z)/22:5(4Z,7Z,10Z,13Z,16Z)) (SMP0092512, PW093533)

Organism: Rattus norvegicus
Category: Metabolic

## Summary
Cardiolipin (CL) is an important component of the inner mitochondrial membrane where it constitutes about 20% of the total lipid composition. It is essential for the optimal function of numerous enzymes that are involved in mitochondrial energy metabolism (Wikipedia). Cardiolipin biosynthesis occurs mainly in the mitochondria, but there also exists an alternative synthesis route for CDP-diacylglycerol that takes place in the endoplasmic reticulum. This second route may supplement this pathway. All membrane-localized enzymes are coloured dark green in the image. First, dihydroxyacetone phosphate (or glycerone phosphate) from glycolysis is used by the cytosolic enzyme glycerol-3-phosphate dehydrogenase [NAD(+)] to synthesize sn-glycerol 3-phosphate. Second, the mitochondrial outer membrane enzyme glycerol-3-phosphate acyltransferase esterifies an acyl-group to the sn-1 position of sn-glycerol 3-phosphate to form 1-acyl-sn-glycerol 3-phosphate (lysophosphatidic acid or LPA). Third, the enzyme 1-acyl-sn-glycerol-3-phosphate acyltransferase converts LPA into phosphatidic acid (PA or 1,2-diacyl-sn-glycerol 3-phosphate) by esterifying an acyl-group to the sn-2 position of the glycerol backbone. PA is then transferred to the inner mitochondrial membrane to continue cardiolipin synthesis. Fourth, magnesium-dependent phosphatidate cytidylyltransferase catalyzes the conversion of PA into CDP-diacylglycerol. Fifth, CDP-diacylglycerol--glycerol-3-phosphate 3-phosphatidyltransferase synthesizes phosphatidylglycerophosphate (PGP). Sixth, phosphatidylglycerophosphatase and protein-tyrosine phosphatase dephosphorylates PGP to form phosphatidylglycerol (PG). Last, cardiolipin synthase catalyzes the synthesis of cardiolipin by transferring a phosphatidyl group from a second CDP-diacylglycerol to PG. It requires a divalent metal cation cofactor.

## Reactions and transport
1. NADH + Dihydroxyacetone phosphate + Hydrogen Ion => NAD + Glycerol 3-phosphate; catalysed by Glycerol-3-phosphate dehydrogenase [NAD(+)], cytoplasmic (Gpd1l)
2. Palmityl-CoA + Glycerol 3-phosphate => Coenzyme A + LPA(16:0/0:0); catalysed by Glycerol-3-phosphate acyltransferase 2, mitochondrial (Gpat2)
3. Palmityl-CoA + LPA(16:0/0:0) => Coenzyme A + PA(16:0/16:0); catalysed by 1-acylglycerol-3-phosphate O-acyltransferase 1
4. Transport: PA(16:0/16:0) [Mitochondrial Outer Membrane] => PA(16:0/16:0) [Mitochondrial Inner Membrane]
5. Cytidine triphosphate + PA(16:0/16:0) => Pyrophosphate + CDP-DG(16:0/16:0); catalysed by Phosphatidate cytidylyltransferase (Cds2); EC 2.7.7.41
6. Glycerol 3-phosphate + CDP-DG(16:0/16:0) => Cytidine monophosphate + PGP(16:0/16:0); catalysed by CDP-diacylglycerol--glycerol-3-phosphate 3-phosphatidyltransferase (Pgs1); EC 2.7.8.5
7. Water + PGP(16:0/16:0) => PG(16:0/16:0) + Phosphate; catalysed by Phosphatidylglycerophosphatase and protein-tyrosine phosphatase 1 (Ptpmt1)
8. PG(16:0/16:0) + CDP-DG(22:5(7Z,10Z,13Z,16Z,19Z)/22:5(4Z,7Z,10Z,13Z,16Z)) => Cytidine monophosphate + CL(16:0/16:0/22:5(7Z,10Z,13Z,16Z,19Z)/22:5(4Z,7Z,10Z,13Z,16Z)); catalysed by Cardiolipin synthase (CMP-forming) (Crls1)

## Linked pathways
Glycolysis via Dihydroxyacetone phosphate

## Proteins
Phosphatidate cytidylyltransferase (Cds2, G3V8W2); Phosphatidylglycerophosphatase and protein-tyrosine phosphatase 1 (Ptpmt1, G3V7B6); CDP-diacylglycerol--glycerol-3-phosphate 3-phosphatidyltransferase (Pgs1, D4A5W8); Cardiolipin synthase (CMP-forming) (Crls1, Q5U2V5); Glycerol-3-phosphate dehydrogenase [NAD(+)] (Gpd1l, D3ZAP9); Glycerol-3-phosphate acyltransferase 2, mitochondrial (Gpat2, D3ZI76); 1-acylglycerol-3-phosphate O-acyltransferase 1

## Metabolites
CDP-DG(16:0/16:0); CDP-DG(22:5(7Z,10Z,13Z,16Z,19Z)/22:5(4Z,7Z,10Z,13Z,16Z)); CL(16:0/16:0/22:5(7Z,10Z,13Z,16Z,19Z)/22:5(4Z,7Z,10Z,13Z,16Z)); Coenzyme A; Cytidine monophosphate; Cytidine triphosphate; Dihydroxyacetone phosphate; Glycerol 3-phosphate; Hydrogen Ion; LPA(16:0/0:0); NAD; NADH; PA(16:0/16:0); PG(16:0/16:0); PGP(16:0/16:0); Palmityl-CoA; Phosphate; Pyrophosphate; Water